A KEGG organism pathway
Organism: Faecalibacterium duncaniae JCM 31915 (Prokaryotes > Bacteria > Clostridia > Faecalibacterium)
Projected from a reference pathway through KEGG orthologs, so not all of it need apply to this organism.

## Reaction sequence 1
1) 5-(2-Hydroxyethyl)-4-methylthiazole => 4-Methyl-5-(2-phosphooxyethyl)thiazole. ATP + 5-(2-Hydroxyethyl)-4-methylthiazole <=> ADP + 4-Methyl-5-(2-phosphooxyethyl)thiazole (R04448, EC 2.7.1.50). Catalysed by hydroxyethylthiazole kinase: thiM (GXM22_01460).
2) New starting compound: 4-Amino-5-hydroxymethyl-2-methylpyrimidine => 4-Amino-2-methyl-5-(phosphooxymethyl)pyrimidine. ATP + 4-Amino-5-hydroxymethyl-2-methylpyrimidine <=> ADP + 4-Amino-2-methyl-5-(phosphooxymethyl)pyrimidine (R03471, EC 2.7.1.49). Catalysed by hydroxymethylpyrimidine/phosphomethylpyrimidine kinase: thiD (GXM22_10000).
3) 4-Amino-2-methyl-5-(phosphooxymethyl)pyrimidine => 4-Amino-5-hydroxymethyl-2-methylpyrimidine diphosphate. ATP + 4-Amino-2-methyl-5-(phosphooxymethyl)pyrimidine <=> ADP + 4-Amino-5-hydroxymethyl-2-methylpyrimidine diphosphate (R04509, EC 2.7.4.7). Catalysed by hydroxymethylpyrimidine/phosphomethylpyrimidine kinase: thiD.
4) 4-Amino-5-hydroxymethyl-2-methylpyrimidine diphosphate + 4-Methyl-5-(2-phosphooxyethyl)thiazole => Thiamin monophosphate. 4-Amino-5-hydroxymethyl-2-methylpyrimidine diphosphate + 4-Methyl-5-(2-phosphooxyethyl)thiazole <=> Diphosphate + Thiamin monophosphate (R03223, EC 2.5.1.3). Catalysed by thiamine-phosphate pyrophosphorylase: thiE (GXM22_01465).

## Reaction sequence 2 (genes listed for only part of it)
1) Glycine + NAD+ => ADP-5-ethyl-4-methylthiazole-2-carboxylate. Reaction R12026. No gene is listed for this step.
2) ADP-5-ethyl-4-methylthiazole-2-carboxylate => 2-(2-Carboxy-4-methylthiazol-5-yl)ethyl phosphate. Reaction R10711. No gene is listed for this step.
3) New starting compound: Aminoimidazole ribotide => 4-Amino-2-methyl-5-(phosphooxymethyl)pyrimidine. Aminoimidazole ribotide + S-Adenosyl-L-methionine <=> 4-Amino-2-methyl-5-(phosphooxymethyl)pyrimidine + 5'-Deoxyadenosine + L-Methionine + Formate + CO (R03472, EC 4.1.99.17). Catalysed by phosphomethylpyrimidine synthase: thiC (GXM22_01470).
4) 4-Amino-2-methyl-5-(phosphooxymethyl)pyrimidine => 4-Amino-5-hydroxymethyl-2-methylpyrimidine diphosphate. Reaction R04509 (thiD), as in step 3 of reaction sequence 1.
5) 4-Amino-5-hydroxymethyl-2-methylpyrimidine diphosphate + 2-(2-Carboxy-4-methylthiazol-5-yl)ethyl phosphate => Thiamin monophosphate. 4-Amino-5-hydroxymethyl-2-methylpyrimidine diphosphate + 2-(2-Carboxy-4-methylthiazol-5-yl)ethyl phosphate <=> Thiamin monophosphate + Diphosphate + CO2 (R10712, EC 2.5.1.3). Catalysed by thiamine-phosphate pyrophosphorylase: thiE.
6) Thiamin monophosphate => Thiamin diphosphate. Reaction R00617. No gene is listed for this step.

## Further reactions
- Sulfur-carrier protein => Adenylyl-[sulfur-carrier protein]. Sulfur-carrier protein + ATP <=> Adenylyl-[sulfur-carrier protein] + Diphosphate (R07459, EC 2.7.7.73). Catalysed by sulfur carrier protein ThiS adenylyltransferase: GXM22_03210.
- Adenylyl-[sulfur-carrier protein] => Thiocarboxy-[sulfur-carrier protein]. [Enzyme]-S-sulfanylcysteine + Adenylyl-[sulfur-carrier protein] + Reduced acceptor <=> AMP + Thiocarboxy-[sulfur-carrier protein] + [Enzyme]-cysteine + Acceptor (R07461, EC 2.8.1.4). Catalysed by tRNA uracil 4-sulfurtransferase: thiI (GXM22_03865).
- Thiamin monophosphate => Thiamine. Thiamin monophosphate + H2O <=> Thiamine + Orthophosphate (R02135, EC 3.1.3.1, 3.1.3.100). Catalysed by alkaline phosphatase: GXM22_12940; ribosome biogenesis GTPase / thiamine phosphate phosphatase: rsgA (GXM22_06960).
- Thiamine => Thiamin diphosphate. ATP + Thiamine <=> AMP + Thiamin diphosphate (R00619, EC 2.7.6.2). Catalysed by thiamine pyrophosphokinase: GXM22_06965.
- Thiamin diphosphate => Thiamin monophosphate. Thiamin diphosphate + H2O <=> Thiamin monophosphate + Orthophosphate (R00615, EC 3.6.1.-). Catalysed by ribosome biogenesis GTPase / thiamine phosphate phosphatase: rsgA.
- Thiamin diphosphate => Thiamin triphosphate. Thiamin diphosphate + ADP <=> Thiamin triphosphate + AMP (R11319, EC 2.7.4.3). Catalysed by adenylate kinase: GXM22_13370.
- D-Glyceraldehyde 3-phosphate + Pyruvate => 1-Deoxy-D-xylulose 5-phosphate. Pyruvate + D-Glyceraldehyde 3-phosphate <=> 1-Deoxy-D-xylulose 5-phosphate + CO2 (R05636, EC 2.2.1.7). Catalysed by 1-deoxy-D-xylulose-5-phosphate synthase: dxs (GXM22_07515).
- [Enzyme]-cysteine + L-Cysteine => [Enzyme]-S-sulfanylcysteine. [Enzyme]-cysteine + L-Cysteine <=> [Enzyme]-S-sulfanylcysteine + L-Alanine (R07460, EC 2.8.1.7). Catalysed by cysteine desulfurase: GXM22_07325, GXM22_13570, GXM22_03860.

The pathway described above: Thiamine metabolism - Faecalibacterium duncaniae JCM 31915
KEGG pathway fdu00730
Class: Metabolism > Metabolism of cofactors and vitamins

## Modules complete in this genome
- Thiamine salvage pathway, HMP/HET => TMP (M00899)
